One subsystem of KBase model GCF_000183385.1, a genome-scale metabolic model of Mycoplasmopsis bovis PG45: 14 reactions and 15 genes.
The model file names no subsystems; reactions are grouped by the subsystem or pathway that their identifiers have in BiGG, VMH, KEGG or MetaCyc, so a group may be only a fragment of its pathway.

reaction | equation | compartment | EC | gene rule | PMID
D-Glyceraldehyde-3-phosphate:NAD+ oxidoreductase(phosphorylating) | NAD + Phosphate + Glyceraldehyde3-phosphate <=> NADH + H+ + 1,3-Bisphospho-D-glycerate | cytosol | 1.2.1.12, 1.2.1.59 | gap | -
ATP:3-phospho-D-glycerate 1-phosphotransferase | ATP + 3-Phosphoglycerate <=> ADP + 1,3-Bisphospho-D-glycerate | cytosol | 2.7.2.3 | MBOVPG45_RS01105 | -
(S)-Lactate:NAD+ oxidoreductase | NAD + L-Lactate <=> NADH + Pyruvate + H+ | cytosol | 1.1.1.27 | MBOVPG45_RS01630 | -
ATP:pyruvate 2-O-phosphotransferase | ATP + Pyruvate <=> ADP + Phosphoenolpyruvate + H+ | cytosol | 2.7.1.40 | pyk | -
2-phospho-D-glycerate hydro-lyase (phosphoenolpyruvate-forming) | 2-Phospho-D-glycerate <=> H2O + Phosphoenolpyruvate | cytosol | 4.2.1.11 | eno | -
pyruvate:thiamin diphosphate acetaldehydetransferase (decarboxylating) | Pyruvate + TPP + H+ => CO2 + 2-Hydroxyethyl-ThPP | cytosol | 1.2.4.1, 2.2.1.6, 4.1.1.1 | MBOVPG45_RS00510 and MBOVPG45_RS00515 | -
2-(alpha-Hydroxyethyl)thiamine diphosphate:lipoamide | Lipoamide + 2-Hydroxyethyl-ThPP <=> TPP + S-Acetyldihydrolipoamide | cytosol | 1.2.4.1 | MBOVPG45_RS00510 and MBOVPG45_RS00515 | -
acetyl-CoA:enzyme N6-(dihydrolipoyl)lysine S-acetyltransferase | Acetyl-CoA + Dihydrolipoamide <=> CoA + S-Acetyldihydrolipoamide | cytosol | 2.3.1.12 | MBOVPG45_RS00525 | -
D-glyceraldehyde-3-phosphate aldose-ketose-isomerase | Glyceraldehyde3-phosphate <=> Glycerone-phosphate | cytosol | 5.3.1.1 | tpiA | -
2-Phospho-D-glycerate 2,3-phosphomutase | 2-Phospho-D-glycerate <=> 3-Phosphoglycerate | cytosol | 5.4.2.1, 5.4.2.11, 5.4.2.12 | gpmI | -
Ethanol:NAD+ oxidoreductase | NAD + Ethanol <=> NADH + H+ + Acetaldehyde | cytosol | 1.1.1.1, 1.1.1.71 | MBOVPG45_RS02695 and MBOVPG45_RS02550 and MBOVPG45_RS02560 | -
alpha-D-Glucose 6-phosphate ketol-isomerase | D-glucose-6-phosphate <=> beta-D-Glucose 6-phosphate | cytosol | 5.1.3.15, 5.3.1.9 | MBOVPG45_RS02030 and MBOVPG45_RS02035 | -
beta-D-Glucose 6-phosphate ketol-isomerase | beta-D-Glucose 6-phosphate <=> D-fructose-6-phosphate | cytosol | 5.3.1.9 | MBOVPG45_RS02030 and MBOVPG45_RS02035 | -
alpha-D-Glucose 1-phosphate 1,6-phosphomutase | D-glucose-6-phosphate => Glucose-1-phosphate | cytosol | 5.4.2.2, 5.4.2.5 | - | -

Subsystem: Glycolysis / Gluconeogenesis